Valine, leucine and isoleucine degradation in an organism or community that the file does not name
Subsystem of 1338 (emmaatlls/git_repository_emma), a genome-scale metabolic model of an organism or community that the file does not name. It holds 9 reactions and 13 genes.
The model file names no subsystems; reactions are grouped by the subsystem or pathway that their identifiers have in BiGG, VMH, KEGG or MetaCyc, so a group may be only a fragment of its pathway.

- 2-Methylprop-2-enoyl-CoA + H2O => (S)-3-Hydroxyisobutyryl-CoA in the cytosol. 3-hydroxyacyl-CoA dehydratase (3-hydroxyisobutyryl-CoA) (mitochondria) (EC 4.2.1.17), encoded by JHFHOD_02082 or JHFHOD_03089 or JHFHOD_04668.
- Trans-2-Methylbut-2-enoyl-CoA + H2O => (S)-3-Hydroxy-2-methylbutyryl-CoA in the cytosol. 2 Methylprop 2 enoyl CoA  2 Methylbut 2 enoyl CoA (EC 4.2.1.17), encoded by JHFHOD_02082 or JHFHOD_03089 or JHFHOD_03382 or JHFHOD_04668.
- (S)-3-Hydroxy-2-methylbutyryl-CoA + NAD+ <=> 2-Methyl-3-acetoacetyl-CoA + H+ + NADH in the cytosol. 3 hydroxyacyl CoA dehydrogenase  2 Methylacetoacetyl CoA (EC 1.1.1.178, 1.1.1.35), encoded by JHFHOD_02851 or JHFHOD_02968 or JHFHOD_03918.
- 2-Methyl-3-acetoacetyl-CoA + CoA => Acetyl-CoA + Propanoyl-CoA in the cytosol. 2-Methylacetyl-CoA thiolase (EC 2.3.1.16, 2.3.1.9), encoded by JHFHOD_03851.
- 3-Methylbut-2-enoyl-CoA + ATP + Bicarbonate => 3-Methylglutaconyl-CoA + ADP + H+ + Phosphate in the cytosol. Methylcrotonoyl-CoA carboxylase (EC 6.4.1.4), encoded by JHFHOD_00163 and JHFHOD_02225.
- 3-Methylglutaconyl-CoA + H2O <=> Hydroxymethylglutaryl CoA in the cytosol. Methylglutaconyl-CoA hydratase (EC 4.2.1.18), encoded by JHFHOD_02082.
- 4-Methyl-2-oxopentanoate + CoA + NAD+ <=> CO2 + Isovaleryl-CoA + NADH in the cytosol. 2-oxoisovalerate dehydrogenase (acylating; 4-methyl-2-oxopentaoate) (EC 1.2.1.25), encoded by (JHFHOD_01500 and JHFHOD_02909) or (JHFHOD_01500 and JHFHOD_02909 and JHFHOD_04713).
- 3-Methyl-2-oxobutanoate + CoA + NAD+ => CO2 + Isobutyryl-CoA + NADH in the cytosol. 2-oxoisovalerate dehydrogenase (acylating; 3-methyl-2-oxobutanoate) (EC 1.2.1.25), encoded by (JHFHOD_01500 and JHFHOD_02909) or (JHFHOD_01500 and JHFHOD_02909 and JHFHOD_04713).
- (S)-3-Methyl-2-oxopentanoate + CoA + NAD+ => 2-Methylbutanoyl-CoA + CO2 + NADH in the cytosol. 2-oxoisovalerate dehydrogenase (acylating; 3-methyl-2-oxopentanoate) (EC 1.2.1.25), encoded by (JHFHOD_01500 and JHFHOD_02909) or (JHFHOD_01500 and JHFHOD_02909 and JHFHOD_04713).

Genes: JHFHOD_02082, JHFHOD_03089, JHFHOD_04668, JHFHOD_03382, JHFHOD_02851, JHFHOD_02968, JHFHOD_03918, JHFHOD_03851, JHFHOD_00163, JHFHOD_02225, JHFHOD_01500, JHFHOD_02909, JHFHOD_04713